One subsystem of OptFlux repository model iAF692, a genome-scale metabolic model of an organism that the file does not name: 2 reactions.
The model file names no subsystems; reactions are grouped by the subsystem or pathway that their identifiers have in BiGG, VMH, KEGG or MetaCyc, so a group may be only a fragment of its pathway.

reaction | equation | compartment | EC | gene rule | PMID
dCMP deaminase | dCMP + H+ + H2O ⇌ dUMP + Ammonium | cytosol | 3.5.4.12 | - | -
nucleoside-triphosphatase UTP | H2O + UTP → H+ + Phosphate + UDP | cytosol | 3.1.3.2, 3.6.1.15, 3.6.1.39 | - | -

Subsystem: Pyrimidine metabolism